AGORA2 Escherichia coli 95 0083: Exchange/demand reaction
Organism: Escherichia coli 95 0083
577 reactions and 117 genes.

reaction | equation | compartment | EC | gene rule | PMID
Demand for ATP, Cytosolic | ATP + H2O -> ADP + H+ + phosphate | cytosol | - | - | -
DNA replication | -> DNA replication | cytosol | - | EC950083_RS22335 and EC950083_RS03345 and (EC950083_RS11150 or WP_001281251.1) and (EC950083_RS15770 or WP_001295576.1) and EC950083_RS20915 and (WP_000918827.1 or EC950083_RS06915 or WP_001411704.1) and (EC950083_RS03900 or WP_000072067.1) and unknown genes and EC950083_RS07070 and unknown genes and EC950083_RS03890 and (EC950083_RS03885 or WP_000059116.1) and unknown gene and (EC950083_RS12605 or EC950083_RS02100 or WP_000290823.1 or EC950083_RS26795 or WP_000126692.1) and unknown genes and EC950083_RS02660 and EC950083_RS20185 and EC950083_RS16900 and unknown gene and EC950083_RS07145 | -
Protein biosynthesis | -> Protein biosynthesis | cytosol | - | EC950083_RS05760 and (WP_000004459.1 or EC950083_RS05915) and EC950083_RS13925 and EC950083_RS05660 and EC950083_RS05825 and EC950083_RS05790 and EC950083_RS02495 and EC950083_RS06325 and EC950083_RS0124415 and EC950083_RS20175 and EC950083_RS09650 and EC950083_RS05870 and EC950083_RS06330 and EC950083_RS05815 and EC950083_RS13295 and EC950083_RS22410 and EC950083_RS05765 and EC950083_RS05845 and EC950083_RS09190 and EC950083_RS05775 and (EC950083_RS01150 or EC950083_RS10700) and EC950083_RS10135 and EC950083_RS05770 and EC950083_RS01400 and EC950083_RS00460 and EC950083_RS09175 and EC950083_RS05810 and unknown gene and EC950083_RS13940 and EC950083_RS01405 and EC950083_RS05885 and EC950083_RS18750 and EC950083_RS05780 and EC950083_RS05835 and EC950083_RS05840 and EC950083_RS04365 and EC950083_RS05830 and EC950083_RS22315 and EC950083_RS04670 and (EC950083_RS0126025 or EC950083_RS21785) and EC950083_RS0126030 and EC950083_RS11850 and EC950083_RS04665 and EC950083_RS20615 and EC950083_RS06135 and EC950083_RS06920 and EC950083_RS13920 and EC950083_RS08750 and EC950083_RS02500 and EC950083_RS14315 and EC950083_RS05850 and EC950083_RS05800 and EC950083_RS05875 and unknown gene and EC950083_RS05855 and (EC950083_RS17455 or EC950083_RS02655 or EC950083_RS21780) and EC950083_RS13935 and EC950083_RS00455 and unknown gene and EC950083_RS05865 and EC950083_RS05785 and EC950083_RS05820 and (EC950083_RS01735 or EC950083_RS07790) and EC950083_RS13245 and EC950083_RS05805 and EC950083_RS06430 and EC950083_RS03880 and EC950083_RS06140 and EC950083_RS13930 and EC950083_RS18570 and EC950083_RS02505 and EC950083_RS05795 and EC950083_RS01410 and EC950083_RS04360 and unknown gene and EC950083_RS23100 and EC950083_RS0123435 | -
RNA transcription | -> RNA transcription | cytosol | - | EC950083_RS09185 and (WP_000437371.1 or EC950083_RS06910) and EC950083_RS06965 and unknown gene and EC950083_RS10475 and EC950083_RS09380 and (EC950083_RS03875 or WP_000239733.1) and EC950083_RS02485 and (WP_001031057.1 or EC950083_RS06410) and EC950083_RS02490 and unknown genes and EC950083_RS05880 | -
Boundary reactions, cytosol, leaves the system: 4-Hydroxy-benzyl alcohol; 5-deoxyribose; 5-Methylthio-D-ribose; S-Adenosyl-4-methylthio-2-oxobutanoate; glycolaldehyde; Hydroquinone; Sodium; Biotin; 5-Deoxyadenosine; glycine betaine; KDO(2)-lipid IV(A) with laurate; [ThiS protein].
Boundary reactions, cytosol, both ways: 4,5-dihydroxy-2,3-pentanedione; Produced biomass; 5,6-Dimethylbenzimidazole; Sulfur; Thiocarboxy-[ThiS protein].
Boundary reactions, extracellular space, both ways: 1,5-Diaminopentane; 1-hydroxy S-ibuprofen; 1-hydroxy S-ibuprofen-glucuronide; 1-OH-midazolam-glucuronide; 1-OH-midazolam; 2-Dehydro-3-deoxy-D-gluconate; 2-Demethylmenaquinone 8; 2-hydroxy-atorvastatin-acid / ortho-hydroxy-atorvastatin acid; 2-hydroxy-atorvastatin-acyl-glucuronide; 2-hydroxy-atorvastatin-lactone / ortho-hydroxy-atorvastatin lactone; 2-hydroxy-atorvastatin-lactone-glucuronide; 2-hydroxy-S-ibuprofen; 2-hydroxy S-ibuprofen-glucuronide; 2-Oxobutanoate; 2-Hydroxycarbamazepine; 2-Hydroxy Carbamazepine Glucuronide; 2-Hydroxymetronidazole; 2-Hydroxymetronidazole Glucuronide; L-dopa; 3-hydroxy S-ibuprofen; 3-hydroxy S-ibuprofen-glucuronide; 3-methoxy-acetaminophen; 3-Hydroxycarbamazepine; 3-Hydroxy Carbamazepine Glucuronide; 3-Hydroxydesloratadine; 3-Hydroxydesloratadine Glucuronide; 3-Hydroxy N-Desethylamiodarone (3-Hydroxy_MDEA) (M8); 3-Hydroxy N-Desethylamiodarone Glucuronide (3-Hydroxy_MDEA_Glc) (M15); 3-Hydroxymorphinan; 3-Hydroxymorphinan O-Glucuronide; 4-Aminobutanoate; 4-Aminobenzoate; 4-Dehydroxytempol; 4-Dehydroxytempol 1-O-Glucuronide; 4-OH-midazolam-glucuronide; 4-Hydroxydiclofenac; 4-Hydroxydiclofenac Glucuronide; 4-Hydroxybenzyl Ketoprofen; 4-Hydroxybenzyl Ketoprofen Glucuronide; 4-Hydroxy Levamisole (M1); 4-Hydroxy Levamisole Glucuronide; 4-Hydroxymethamphetamine; 4-Hydroxymethamphetamine Glucuronide; 4-Hydroxypropanolol; 4-Hydroxypropranolol Glucuronide; 4-Hydroxytriazolam; 4-Hydroxy Triazolam Glucuronide; 4-Hydroxyvoriconazole; 4-Hydroxyvoriconazole Glucuronide; 4-OH-midazolam; 5-Aminosalicylic Acid (Mesalamine); 5-Fluorouracil; 5-Methyltetrahydrofolate; 5-Hydroxy-Sulfapyridine; 5-Hydroxy-Sulfapyridine-O-Glucuronide; 5-hydroxy-fluvastatin; 5-hydroxy-fluvastatin-glucuronide; 6-beta-OH-gliclazide; 6-beta-OH-gliclazide-glucuronide; 6-hydroxy-fluvastatin; 6-hydroxy-fluvastatin-glucuronide; 7-Aminoclonazepam; 7-beta-OH-gliclazide; 7-beta-OH-gliclazide-glucuronide; 7-Dehydrochenodeoxycholate; 3alpha,12alpha-Dihydroxy-7-oxo-5beta-cholanate; 7-hydroxy-Efavirenz; 7-hydroxy-Efavirenz Glucuronide; 8,14-Dihydroxyefavirenz; 8,14-Dihydroxyefavirenz Glucuronide; 8-hydroxy-Efavirenz; 8-hydroxy-Efavirenz Glucuronide; chenodeoxycholate; L-cysteate(1-); N-Hydroxylated Phenacetin; N-Hydroxylated Phenacetin Glucuronide; R-6-Hydroxywarfarin; R-6-Hydroxywarfarin Glucuronate; R-7-Hydroxywarfarin; R-7-Hydroxy Warfarin Glucuronate; R-8-Hydroxywarfarin; R-8-Hydroxywarfarin Glucuronate; S-4-Hydroxywarfarin; S-4-Hydroxywarfarin Glucuronate; S-6-Hydroxywarfarin; S-6-Hydroxywarfarin Glucuronate; Acetate; N-Acetyl-5-Aminosalicylic Acid; Acetyl 4-Aminobenzoylglycine; Acetyl 4-Aminobenzoylglycine Glucuronide; Acetaldehyde; N-acetyl-D-glucosamine; N-Acetylisoniazid; acetaminophen/ paracetamol; Acetaminophen Glucuronide; Acetaminophen glucuronide; Adenosine; Adenosylcobalamin; 2-Oxoglutarate; D-alanine; L-alanine; L-alanyl-L-aspartate; L-alanyl-L-glutamine; L-alanyl-L-glutamate; L-alanylglycine; L-alanyl-L-histidine; L-alanyl-L-leucine; L-alanyl-L-threonine; Allantoin; 4-Hydroxyalprazolam; 4-Hydroxyalprazolam Glucuronide; Alpha-Hydroxyalprazolam; Alpha-Hydroxyalprazolam Glucuronide; Desmethylalfentanil (AM14); Desmethylalfentanil Glucuronide (AM14 Glucuronide); AM1c (cyclosporine); AM1c-glucuronide (cyclosporine); N-(4-Hydroxyphenyl)Propanamide (AM5); N-(4-Hydroxyphenyl)Propanamide Glucuronide (AM5 Glucuronide); Desmethylnoralfentanil (AM6); Desmethylnoralfentanil Glucuronide (AM6 Glucuronide); Amiodarone; Carboxylamiodarone (M12); Carboxylamiodarone Glucuronide (M19); Amiodarone Glucuronide (M16); 4-Aminobenzoylglycine; 4-Aminobenzoylglycine Glucuronide; Oxidation Product Of M3 M6; Amantadine M6 Glucuronide; 7-Amino Nitrozepam; L-arabinose; Arbutin; L-arginine; L-asparagine; arsenite; arsenate; L-aspartate; atorvastatin-acid; atorvastatin-acyl-glucuronide / G2; atorvastatin-ether-glucuronide -G1; atorvastatin-lactone; atorvastatin-lactone-ether-glucuronide / G3; (Bis-(P-Hydroxyphenyl)-Pyridyl-2-Methane; Bis-(P-Hydroxy-Phenyl)-Pyridyl-2-Methane Glucuronide; BILR 355; BILR M10; BILR M12; BILR M14; BILR M15; BILR M16.
Boundary reactions, extracellular space, both ways: BILR M7; Bosentan; Bosentan Glucuronide; Biotin; butanesulfonate; benzoate; Benzoic Acid Glucuronide; Benzamide; calcium(2+); S-carboxy ibuprofen; S-carboxy ibuprofen glucuronide; Cob(I)alamin; Cob(II)alamin; Carbamazepine; Carbamazepine Glucuronide; Cadmium; CD6168; CD6168 Glucuronide; L-cysteinylglycine; Chloramphenicol; Chloramphenicol 3-Glucuronide; Choline; Cholate; Citrate; Chloride; Celecoxib; Carboxycelecoxib; Carboxycelecoxib Glucuronide; Celecoxib Glucuronide; Clopidogrel Carboxylic Acid; Clopidogrel Acyl-Beta-D-Glucuronide; Carbon dioxide; Co2+; L-Carnitine; cerivastatin-M1; cerivastatin-M23; cytosine; crotonobetaine; Cu2+; cerivastatin-M1-glucuronide; cerivastatin-M23-glucuronide; Cyanate; L-cysteine; Cytidine; Clonazepam; Deaminated Amiodarone (M5); Deaminated Amiodarone Glucuronide (M14); 2-deoxyadenosine; Diclofenac; Diclofenac Acyl Glucuronide; deoxycholic acid; Deoxycytidine; Di-N-Desethylamiodarone (DDEA); Di-N-Desethylamiodarone Glucuronide Conjugate (DDEA_Glc); Desmethylastemizole; Desmethylastemozole Glucuronide; Gemcitabine; 2,2-Difluorodeoxyuridine; glycochenodeoxycholate; Deoxyguanosine; 2,3-dihydroxicinnamic acid; 3-(2,3-Dihydroxyphenyl)propanoate; Digoxin; Digoxin 16-Glucuronide; Deoxyinosine; Deleobuvir; Deleobuvir Glucuronide; Dimethylamine; Dimethyl sulfide; Dimethyl sulfoxide; 5-O-Desmethyl Donepezil; 6-O-Desmethyldonepezil; Donepezil Metabolite M11; Donepezil Metabolite M12; Donepezil Metabolite M13; Donepezil Metabolite M14; Donepezil Metabolite M9; Etravarine Dihydroxylated (M4, M5, M6); Etravarine Dihydroxylated Glucuronide; Dihydroxyvoriconazole; Dihydroxyvoriconazole Glucuronide; Dopamine; 2-deoxy-D-ribose; Deoxyuridine; Dextrorphan; Dextrorphan O-Glucuronide; Efavirenz; Efavirenz Glucuronide; Eltrombopag; Eltrombopag Glucuronide (M2); Eltrombopag M3 (Glucuronide Conjugate); Eltrombopag M4 (Glucuronide Conjugate); Estradiol c; 17beta-estradiol 3-glucosiduronic acid; Estriol c; 16-Glucuronide-estriol; Estrone cytosol; estrone 3-glucosiduronic acid; Ethanolamine; ethanesulfonate; Ethanol; Ezetimibe; Ezetimibe Glucuronide; formaldehyde; 5-Fluorocytosine; Fe2+; Fe3+; Ferrichrome; Folate; Formate; D-Fructose; D-Fructuronate; L-Fucose 1-phosphate; Fumarate; fluvastatin; fluvstatin-glucuronide; des-isopropyl-dihydro-fluvastatin-tetranor; des-isopropyl-dihydro-fluvastatin-tetranor-glucuronide; D-Glucose 6-phosphate; D-Galactose; D-Galactarate; D-Galactonate; galactitol; D-Galacturonate; D-Glucosamine; gamma-butyrobetaine; glycocholate; glucuronide-conjugate of 3-methoxy-acetaminophen; D-glucose; D-gluconate; D-glucarate(2-); D-glucuronate; L-glutamine; Galantamine; Galantamine Glucuronide; L-glutamate; Glycine; Glycyl-L-asparagine; Glycyl-L-aspartate; glycine betaine; Glycerol; Glycerol 3-phosphate; Gly-Cys; Glycyl-L-glutamine; Glycyl-L-glutamate; Glycylleucine; Glycyl-L-methionine; Glycylphenylalanine; Glycylproline; Glycyl-L-tyrosine.
Boundary reactions, extracellular space, both ways: Gemfibrozil; Gemfibrozil 1-O-Beta-Glucuronide; Gemfibrozil M1 (4-Ring Hydroxylated Metabolite); Gemfibrozil M2 (Benzyl Alcohol Metabolite); Gemfibrozil M3 (Benzoic Acid Metabolite); M3 Glucuronide; M2 Glucuronide; M1 Glucuronide; Guanosine; glucuronide-thiomethyl-acetaminophen conjugate; proton; Hydrogen; Water; Hydrogen sulfide; Hexadecanoate (n-C16:0); hexanesulfonate; Hg2+; L-histidine; Hesperetin; Hesperetin 3,7-Diglucuronide; Hesperetin 3-O-Glucuronide (Aglycone Of Hesperidin); Hesperetin 3-O-Sulfate; Hesperetin 3-O-Glucuronide 7-Sulfate; Hesperetin 7-O-Glucuronide (Aglycone Of Hesperidin); Hesperetin 7-O-Sulfate; Hesperetin 7-O-Glucuronide 3-Sulfate; Hypoxanthine; ibuprofen-S; ibuprofen acyl glucuronide; L-Idonate; L-isoleucine; Indomethacin; Indomethacin Glucuronide; indole-3-acetate; Indole; Inosine; Indinavir; Indanyl Glucuronide M1; Isethionic acid; Isoniazid; Isosorbide 5-Mononitrate; Isosorbide 5-Mononitrate 2-Beta-D-Glucuronide; potassium; Ketoprofen (2-(3-Benzoylphenyl)Propionic Acid); Ketoprofen Glucuronide; D-lactate; L-lactate; Lactulose; Lactose; L-leucine; Losartan-E3174/ losartan-M6; Losartan; Losartan-N1-glucuronide; Losartan-M4 (glucuronide derivative); Losartan-N2-glucuronide / Losartan-M7; L-lysine; L-malate; Maltose; Maltohexaose; maltotriose; D-Mannose; D-Mannose 6-phosphate; mannotriose (beta-1,4); Midazolam; Midazolam Glucuronide; Midazolam-Glucuronide; Melibiose; methanol; D-Methionine; L-methionine; L-methionyl-L-alanine; L-methionine-R-sulfoxide; L-Methionine Sulfoxide; magnesium; Misonidazole; Misonidazole Glucuronide; Mn2+; D-Mannitol; 3-(n-Morpholino)Propanesulfonic Acid; Menaquinone 7; Menaquinone 8; Morphine; Morphine 3-Glucuronide; Morphine 6-Glucuronide; methanesulfonate; Metronidazole; Metronidazole Beta-D-Glucuronide; Sodium; Nicotinate; Nicotinamide; Nitrosochloramphenicol; Ammonium; NMN; Nitrite; Nitrate; Nisoldipine (M5); Nisoldipine (M5) Glucuronide; Norverapamil; Norverapamil Glucuronide; Nitrazepam, Benzalin, Neozepam; O2; octadecanoate (n-C18:0); O-Desmethylepigalantamine; O-Desmethylepigalantamine Glucuronide; O-Desmethylgalantamine; O-Desmethylgalantamine Glucuronide; Etravarine Monohydroxylated (M1, M2, M3); Etravarine Monohydroxylated Glucuronide (M7); P-Hydroxyphenobarbital; Phenobarbital O-Glucuronide; Ornithine; oxalate(2-); phenylacetate; Lead; p-Cresol; L-phenylalanine; Protoheme; p-hydroxyphenylpropionic acid; 3-(3-Hydroxyphenyl)Propionate Glucuronide; Phenacetin Glucuronide; hydrogenphosphate; Pimelate; (R)-Pantothenate; Propionate; Diphosphate; Phenylpropanoate; L-proline; Probenecid; Probenecid Acyl Beta-D-Glucuronide; Prontosil; Prontosil Glucuronide; Propranolol; Propranolol Glucuronide; Paroxetine Mi; Paroxetine Mii; Paroxetine Mii Glucuronide; Paroxetine Mi Glucuronide; Putrescine; pitavastatin; pitavastatin-glucuronide; pravastatin; pravastatin glucuronide; Pyridoxamine; Pyridoxal; Pyridoxine; R406; Lactam N-Glucuronide Of R406; R529; Glucuronide R529; R788 (Fostamatinib).
Boundary reactions, extracellular space, both ways: Regorafenib; regorafenib-N-ß-glucuronide; Repaglinide; Repaglinide Acyl-Beta-D-Glucuronide; D-ribose; Riboflavin; SKF 104557 (N-Despropyl Ropinirole); SKF 104557 Carbamyl Glucuronide; SKF 96990; SKF 96990 Glucuronide; Hydroxy Ropinirole; SKF 89124 Glucuronide; rosuvastatin; rosuvastatin-glucuronide; Salicin; Sb-611855 (Intermediate Of M3); Sb_Y (Intermediate Of M4); D-glucitol; SCH 488128; SCH 57871; SCH 57871 Glucuronide; selenate; selenite; D-serine; L-serine; Nw 1689 (N-Dealkylated Safinamide); Nw 1689 Acyl Glucuronide; Sulfathiazole; Sulfathiazole Glucuronide; Siroheme; simvastatin-acyl-glucuronide; 2-Sulfamoylacetylphenol; 2-Sulfamoylacetylphenol Glucuronide; simvastatin dihydroxy acid form; SN-38; SN38 glucuronide; sulfate; Spermidine; Sulfinpyrazone; Sulfinpyrazone Glucuronide; Sulfinpyrazone Sulfone; Sulfinpyrazone Sulfone Glucuronide; Sitagliptin; Sitagliptin M3 (Ether Glucuronide Conjugate Of A Hydroxylated Derivative); Sitagliptin M4 (N-Carbomyl Glucuronide Conjugate); Succinate; Sucrose; sulfoacetate; D-Tagaturonate; N-(2-Methyl-3-Chlorophenyl)-Anthranilic Acid; Taurine; taurocholate; taurochenodeoxycholate; Taurodeoxycholic acid; Troglitazone; Troglitazone Glucuronide; 5,6,7,8-Tetrahydrofolate; Thiamin; L-threonine; thiomethyl-sulphoxide-conjugate-acetaminophen; Thymidine; Tolfenamic Acid; Tolfenamic Acid 1A; Tolfenamic Acid 1B; Tolfenamic Acid 1X; Tolfenamic Acid 2; Tolfenamic Acid 2A; Tolfenamic Acid 3; Tolfenamic Acid 4; N-(2-Hydroxymethyl-3-Chlorophenyl)-Anthranilic Acid; N-(2-Hydroxymethyl-3-Chloro-4-Hydroxyphenyl)-Anthranilic Acid; N-(2-Formyl-3-Chlorophenyl) Anthranilic Acid; N-(2-Methyl-3- Chloro-4-Hydroxyphenyl)-Anthranilic Acid; Tolfenamic Acid M4A; N-(2-Methyl-3-Chloro-5-Hydroxyphenyl)-Anthranilic Acid; Tolfenamic Acid M5A; Tolfenamic Acid M5B; N-(2-Carboxy-3-Chlorophenyl)-Anthranilic Acid; N-(2-Methyl-3-Chloro-4-Metoxyphenyl)-Anthranilic Acid; Telmisartan; Telmisartan Glucuronide; trimethylamine; thiomethyl-conjugate-acetaminophen; Trimethylamine N-oxide; Tolcapone; Tolcapone N-Acetyl Amino Metabolite; Tolcapone N-Acetyl Amino Glucuronide; Tolcapone Amine Derivative; Tolcapone Amine Glucuronide; Tolcapone 3-Beta-D-Glucuronide; Tempol 1-O-Glucuronide And 4-O-Glucoside; Tempol 4-O-Glucoside; Tempol 4-O-Glucuronide; Tempol Hydroxylamine; Trehalose; L-tryptophan; thiomethyl-sulphoxide-acetaminophen-glucuronide; thiosulfate(2-); tetradecanoate (n-C14:0); L-tyrosine; uracil; Uridine; L-valine; Xanthine; aldehydo-D-xylose; Zinc.